Arachidonic acid metabolism in Homo sapiens (part 2 of 3)
Subsystem of ecModel (SysBioChalmers/EnzymeConstrained_humanModels), a genome-scale metabolic model of Homo sapiens. It holds 525 reactions and 56 genes.

157. (arm)
   10,11-epoxy-(4Z,7Z)-hexadecadienoic acid + ATP + CoA + H+ + 2 H2O + NAD+ + O2 → pmet_HMR_1070  (cytosol)
   Genes: ACAA1 or HSD17B10 or HADHA or ACOX3 or ACOT7 or ACOT8 or ACOT2 or ECHS1 or SLC27A1 or HSD17B4 or HADHB or HADH or SLC27A3 or AASDH or ACOX1 or ACSF2 or SLC27A4 or ACAA2 or ACSF3 or ACOT1 or AMACR

158. (No1)
   1.8769e-05 prot_P09110 [extracellular] + pmet_HMR_1070 [cytosol] → 8,9-epoxy-(5Z)-tetradecenoic acid [cytosol] + acetyl-CoA [cytosol] + AMP [cytosol] + H2O2 [cytosol] + NADH [cytosol] + PPi [cytosol]
   Genes: ACAA1

159. (No2)
   1.5288e-07 prot_Q99714 [extracellular] + pmet_HMR_1070 [cytosol] → 8,9-epoxy-(5Z)-tetradecenoic acid [cytosol] + acetyl-CoA [cytosol] + AMP [cytosol] + H2O2 [cytosol] + NADH [cytosol] + PPi [cytosol]
   Genes: HSD17B10

160. (No3)
   2.3837e-06 prot_P40939 [extracellular] + pmet_HMR_1070 [cytosol] → 8,9-epoxy-(5Z)-tetradecenoic acid [cytosol] + acetyl-CoA [cytosol] + AMP [cytosol] + H2O2 [cytosol] + NADH [cytosol] + PPi [cytosol]
   Genes: HADHA

161. (No4)
   12.8601 prot_O15254 [extracellular] + pmet_HMR_1070 [cytosol] → 8,9-epoxy-(5Z)-tetradecenoic acid [cytosol] + acetyl-CoA [cytosol] + AMP [cytosol] + H2O2 [cytosol] + NADH [cytosol] + PPi [cytosol]
   Genes: ACOX3

162. (No5)
   8.4175e-07 prot_O00154 [extracellular] + pmet_HMR_1070 [cytosol] → 8,9-epoxy-(5Z)-tetradecenoic acid [cytosol] + acetyl-CoA [cytosol] + AMP [cytosol] + H2O2 [cytosol] + NADH [cytosol] + PPi [cytosol]
   Genes: ACOT7

163. (No6)
   1.5964e-07 prot_O14734 [extracellular] + pmet_HMR_1070 [cytosol] → 8,9-epoxy-(5Z)-tetradecenoic acid [cytosol] + acetyl-CoA [cytosol] + AMP [cytosol] + H2O2 [cytosol] + NADH [cytosol] + PPi [cytosol]
   Genes: ACOT8

164. (No7)
   8.4175e-07 prot_P49753 [extracellular] + pmet_HMR_1070 [cytosol] → 8,9-epoxy-(5Z)-tetradecenoic acid [cytosol] + acetyl-CoA [cytosol] + AMP [cytosol] + H2O2 [cytosol] + NADH [cytosol] + PPi [cytosol]
   Genes: ACOT2

165. (No8)
   4.9017e-08 prot_P30084 [extracellular] + pmet_HMR_1070 [cytosol] → 8,9-epoxy-(5Z)-tetradecenoic acid [cytosol] + acetyl-CoA [cytosol] + AMP [cytosol] + H2O2 [cytosol] + NADH [cytosol] + PPi [cytosol]
   Genes: ECHS1

166. (No9)
   4.6296e-05 prot_Q6PCB7 [extracellular] + pmet_HMR_1070 [cytosol] → 8,9-epoxy-(5Z)-tetradecenoic acid [cytosol] + acetyl-CoA [cytosol] + AMP [cytosol] + H2O2 [cytosol] + NADH [cytosol] + PPi [cytosol]
   Genes: SLC27A1

167. (No10)
   1.4172e-06 prot_P51659 [extracellular] + pmet_HMR_1070 [cytosol] → 8,9-epoxy-(5Z)-tetradecenoic acid [cytosol] + acetyl-CoA [cytosol] + AMP [cytosol] + H2O2 [cytosol] + NADH [cytosol] + PPi [cytosol]
   Genes: HSD17B4

168. (No11)
   1.8769e-05 prot_P55084 [extracellular] + pmet_HMR_1070 [cytosol] → 8,9-epoxy-(5Z)-tetradecenoic acid [cytosol] + acetyl-CoA [cytosol] + AMP [cytosol] + H2O2 [cytosol] + NADH [cytosol] + PPi [cytosol]
   Genes: HADHB

169. (No12)
   1.5288e-07 prot_Q16836 [extracellular] + pmet_HMR_1070 [cytosol] → 8,9-epoxy-(5Z)-tetradecenoic acid [cytosol] + acetyl-CoA [cytosol] + AMP [cytosol] + H2O2 [cytosol] + NADH [cytosol] + PPi [cytosol]
   Genes: HADH

170. (No13)
   4.6296e-05 prot_Q5K4L6 [extracellular] + pmet_HMR_1070 [cytosol] → 8,9-epoxy-(5Z)-tetradecenoic acid [cytosol] + acetyl-CoA [cytosol] + AMP [cytosol] + H2O2 [cytosol] + NADH [cytosol] + PPi [cytosol]
   Genes: SLC27A3

171. (No14)
   4.6296e-05 prot_Q4L235 [extracellular] + pmet_HMR_1070 [cytosol] → 8,9-epoxy-(5Z)-tetradecenoic acid [cytosol] + acetyl-CoA [cytosol] + AMP [cytosol] + H2O2 [cytosol] + NADH [cytosol] + PPi [cytosol]
   Genes: AASDH

172. (No15)
   12.8601 prot_Q15067 [extracellular] + pmet_HMR_1070 [cytosol] → 8,9-epoxy-(5Z)-tetradecenoic acid [cytosol] + acetyl-CoA [cytosol] + AMP [cytosol] + H2O2 [cytosol] + NADH [cytosol] + PPi [cytosol]
   Genes: ACOX1

173. (No16)
   4.6296e-05 prot_Q96CM8 [extracellular] + pmet_HMR_1070 [cytosol] → 8,9-epoxy-(5Z)-tetradecenoic acid [cytosol] + acetyl-CoA [cytosol] + AMP [cytosol] + H2O2 [cytosol] + NADH [cytosol] + PPi [cytosol]
   Genes: ACSF2

174. (No17)
   4.6296e-05 prot_Q6P1M0 [extracellular] + pmet_HMR_1070 [cytosol] → 8,9-epoxy-(5Z)-tetradecenoic acid [cytosol] + acetyl-CoA [cytosol] + AMP [cytosol] + H2O2 [cytosol] + NADH [cytosol] + PPi [cytosol]
   Genes: SLC27A4

175. (No18)
   1.8769e-05 prot_P42765 [extracellular] + pmet_HMR_1070 [cytosol] → 8,9-epoxy-(5Z)-tetradecenoic acid [cytosol] + acetyl-CoA [cytosol] + AMP [cytosol] + H2O2 [cytosol] + NADH [cytosol] + PPi [cytosol]
   Genes: ACAA2

176. (No19)
   4.6296e-05 prot_Q4G176 [extracellular] + pmet_HMR_1070 [cytosol] → 8,9-epoxy-(5Z)-tetradecenoic acid [cytosol] + acetyl-CoA [cytosol] + AMP [cytosol] + H2O2 [cytosol] + NADH [cytosol] + PPi [cytosol]
   Genes: ACSF3

177. (No20)
   8.4175e-07 prot_Q86TX2 [extracellular] + pmet_HMR_1070 [cytosol] → 8,9-epoxy-(5Z)-tetradecenoic acid [cytosol] + acetyl-CoA [cytosol] + AMP [cytosol] + H2O2 [cytosol] + NADH [cytosol] + PPi [cytosol]
   Genes: ACOT1

178. (No21)
   4.5612e-06 prot_Q9UHK6 [extracellular] + pmet_HMR_1070 [cytosol] → 8,9-epoxy-(5Z)-tetradecenoic acid [cytosol] + acetyl-CoA [cytosol] + AMP [cytosol] + H2O2 [cytosol] + NADH [cytosol] + PPi [cytosol]
   Genes: AMACR

179. (No2)
   1.5288e-07 prot_Q99714 [extracellular] + pmet_HMR_1069 [cytosol] → 10,11-epoxy-(4Z,7Z)-hexadecadienoic acid [cytosol] + acetyl-CoA [cytosol] + AMP [cytosol] + 2 H+ [cytosol] + H2O2 [cytosol] + NADH [cytosol] + PPi [cytosol]
   Genes: HSD17B10

180. (No3)
   2.3837e-06 prot_P40939 [extracellular] + pmet_HMR_1069 [cytosol] → 10,11-epoxy-(4Z,7Z)-hexadecadienoic acid [cytosol] + acetyl-CoA [cytosol] + AMP [cytosol] + 2 H+ [cytosol] + H2O2 [cytosol] + NADH [cytosol] + PPi [cytosol]
   Genes: HADHA

181. (No4)
   12.8601 prot_O15254 [extracellular] + pmet_HMR_1069 [cytosol] → 10,11-epoxy-(4Z,7Z)-hexadecadienoic acid [cytosol] + acetyl-CoA [cytosol] + AMP [cytosol] + 2 H+ [cytosol] + H2O2 [cytosol] + NADH [cytosol] + PPi [cytosol]
   Genes: ACOX3

182. (No5)
   8.4175e-07 prot_O00154 [extracellular] + pmet_HMR_1069 [cytosol] → 10,11-epoxy-(4Z,7Z)-hexadecadienoic acid [cytosol] + acetyl-CoA [cytosol] + AMP [cytosol] + 2 H+ [cytosol] + H2O2 [cytosol] + NADH [cytosol] + PPi [cytosol]
   Genes: ACOT7

183. (No6)
   1.5964e-07 prot_O14734 [extracellular] + pmet_HMR_1069 [cytosol] → 10,11-epoxy-(4Z,7Z)-hexadecadienoic acid [cytosol] + acetyl-CoA [cytosol] + AMP [cytosol] + 2 H+ [cytosol] + H2O2 [cytosol] + NADH [cytosol] + PPi [cytosol]
   Genes: ACOT8

184. (No7)
   8.4175e-07 prot_P49753 [extracellular] + pmet_HMR_1069 [cytosol] → 10,11-epoxy-(4Z,7Z)-hexadecadienoic acid [cytosol] + acetyl-CoA [cytosol] + AMP [cytosol] + 2 H+ [cytosol] + H2O2 [cytosol] + NADH [cytosol] + PPi [cytosol]
   Genes: ACOT2

185. (No8)
   4.9017e-08 prot_P30084 [extracellular] + pmet_HMR_1069 [cytosol] → 10,11-epoxy-(4Z,7Z)-hexadecadienoic acid [cytosol] + acetyl-CoA [cytosol] + AMP [cytosol] + 2 H+ [cytosol] + H2O2 [cytosol] + NADH [cytosol] + PPi [cytosol]
   Genes: ECHS1

186. (No9)
   4.6296e-05 prot_Q6PCB7 [extracellular] + pmet_HMR_1069 [cytosol] → 10,11-epoxy-(4Z,7Z)-hexadecadienoic acid [cytosol] + acetyl-CoA [cytosol] + AMP [cytosol] + 2 H+ [cytosol] + H2O2 [cytosol] + NADH [cytosol] + PPi [cytosol]
   Genes: SLC27A1

187. (No10)
   1.4172e-06 prot_P51659 [extracellular] + pmet_HMR_1069 [cytosol] → 10,11-epoxy-(4Z,7Z)-hexadecadienoic acid [cytosol] + acetyl-CoA [cytosol] + AMP [cytosol] + 2 H+ [cytosol] + H2O2 [cytosol] + NADH [cytosol] + PPi [cytosol]
   Genes: HSD17B4

188. (No11)
   1.8769e-05 prot_P55084 [extracellular] + pmet_HMR_1069 [cytosol] → 10,11-epoxy-(4Z,7Z)-hexadecadienoic acid [cytosol] + acetyl-CoA [cytosol] + AMP [cytosol] + 2 H+ [cytosol] + H2O2 [cytosol] + NADH [cytosol] + PPi [cytosol]
   Genes: HADHB

189. (No12)
   1.5288e-07 prot_Q16836 [extracellular] + pmet_HMR_1069 [cytosol] → 10,11-epoxy-(4Z,7Z)-hexadecadienoic acid [cytosol] + acetyl-CoA [cytosol] + AMP [cytosol] + 2 H+ [cytosol] + H2O2 [cytosol] + NADH [cytosol] + PPi [cytosol]
   Genes: HADH

190. (No13)
   4.6296e-05 prot_Q5K4L6 [extracellular] + pmet_HMR_1069 [cytosol] → 10,11-epoxy-(4Z,7Z)-hexadecadienoic acid [cytosol] + acetyl-CoA [cytosol] + AMP [cytosol] + 2 H+ [cytosol] + H2O2 [cytosol] + NADH [cytosol] + PPi [cytosol]
   Genes: SLC27A3

191. (No14)
   4.6296e-05 prot_Q4L235 [extracellular] + pmet_HMR_1069 [cytosol] → 10,11-epoxy-(4Z,7Z)-hexadecadienoic acid [cytosol] + acetyl-CoA [cytosol] + AMP [cytosol] + 2 H+ [cytosol] + H2O2 [cytosol] + NADH [cytosol] + PPi [cytosol]
   Genes: AASDH

192. (No15)
   12.8601 prot_Q15067 [extracellular] + pmet_HMR_1069 [cytosol] → 10,11-epoxy-(4Z,7Z)-hexadecadienoic acid [cytosol] + acetyl-CoA [cytosol] + AMP [cytosol] + 2 H+ [cytosol] + H2O2 [cytosol] + NADH [cytosol] + PPi [cytosol]
   Genes: ACOX1

193. (No16)
   4.6296e-05 prot_Q96CM8 [extracellular] + pmet_HMR_1069 [cytosol] → 10,11-epoxy-(4Z,7Z)-hexadecadienoic acid [cytosol] + acetyl-CoA [cytosol] + AMP [cytosol] + 2 H+ [cytosol] + H2O2 [cytosol] + NADH [cytosol] + PPi [cytosol]
   Genes: ACSF2

194. (No17)
   4.6296e-05 prot_Q6P1M0 [extracellular] + pmet_HMR_1069 [cytosol] → 10,11-epoxy-(4Z,7Z)-hexadecadienoic acid [cytosol] + acetyl-CoA [cytosol] + AMP [cytosol] + 2 H+ [cytosol] + H2O2 [cytosol] + NADH [cytosol] + PPi [cytosol]
   Genes: SLC27A4

195. (No18)
   1.8769e-05 prot_P42765 [extracellular] + pmet_HMR_1069 [cytosol] → 10,11-epoxy-(4Z,7Z)-hexadecadienoic acid [cytosol] + acetyl-CoA [cytosol] + AMP [cytosol] + 2 H+ [cytosol] + H2O2 [cytosol] + NADH [cytosol] + PPi [cytosol]
   Genes: ACAA2

196. (No19)
   4.6296e-05 prot_Q4G176 [extracellular] + pmet_HMR_1069 [cytosol] → 10,11-epoxy-(4Z,7Z)-hexadecadienoic acid [cytosol] + acetyl-CoA [cytosol] + AMP [cytosol] + 2 H+ [cytosol] + H2O2 [cytosol] + NADH [cytosol] + PPi [cytosol]
   Genes: ACSF3

197. (No20)
   8.4175e-07 prot_Q86TX2 [extracellular] + pmet_HMR_1069 [cytosol] → 10,11-epoxy-(4Z,7Z)-hexadecadienoic acid [cytosol] + acetyl-CoA [cytosol] + AMP [cytosol] + 2 H+ [cytosol] + H2O2 [cytosol] + NADH [cytosol] + PPi [cytosol]
   Genes: ACOT1

198. (No21)
   4.5612e-06 prot_Q9UHK6 [extracellular] + pmet_HMR_1069 [cytosol] → 10,11-epoxy-(4Z,7Z)-hexadecadienoic acid [cytosol] + acetyl-CoA [cytosol] + AMP [cytosol] + 2 H+ [cytosol] + H2O2 [cytosol] + NADH [cytosol] + PPi [cytosol]
   Genes: AMACR

199. (No2)
   1.5288e-07 prot_Q99714 [extracellular] + pmet_HMR_1068 [cytosol] → 12,13-epoxy-(6Z,9Z)-octadecadienoic acid [cytosol] + acetyl-CoA [cytosol] + AMP [cytosol] + H2O2 [cytosol] + NADH [cytosol] + PPi [cytosol]
   Genes: HSD17B10

200. (No3)
   2.3837e-06 prot_P40939 [extracellular] + pmet_HMR_1068 [cytosol] → 12,13-epoxy-(6Z,9Z)-octadecadienoic acid [cytosol] + acetyl-CoA [cytosol] + AMP [cytosol] + H2O2 [cytosol] + NADH [cytosol] + PPi [cytosol]
   Genes: HADHA

201. (No4)
   12.8601 prot_O15254 [extracellular] + pmet_HMR_1068 [cytosol] → 12,13-epoxy-(6Z,9Z)-octadecadienoic acid [cytosol] + acetyl-CoA [cytosol] + AMP [cytosol] + H2O2 [cytosol] + NADH [cytosol] + PPi [cytosol]
   Genes: ACOX3

202. (No5)
   8.4175e-07 prot_O00154 [extracellular] + pmet_HMR_1068 [cytosol] → 12,13-epoxy-(6Z,9Z)-octadecadienoic acid [cytosol] + acetyl-CoA [cytosol] + AMP [cytosol] + H2O2 [cytosol] + NADH [cytosol] + PPi [cytosol]
   Genes: ACOT7

203. (No6)
   1.5964e-07 prot_O14734 [extracellular] + pmet_HMR_1068 [cytosol] → 12,13-epoxy-(6Z,9Z)-octadecadienoic acid [cytosol] + acetyl-CoA [cytosol] + AMP [cytosol] + H2O2 [cytosol] + NADH [cytosol] + PPi [cytosol]
   Genes: ACOT8

204. (No7)
   8.4175e-07 prot_P49753 [extracellular] + pmet_HMR_1068 [cytosol] → 12,13-epoxy-(6Z,9Z)-octadecadienoic acid [cytosol] + acetyl-CoA [cytosol] + AMP [cytosol] + H2O2 [cytosol] + NADH [cytosol] + PPi [cytosol]
   Genes: ACOT2

205. (No8)
   4.9017e-08 prot_P30084 [extracellular] + pmet_HMR_1068 [cytosol] → 12,13-epoxy-(6Z,9Z)-octadecadienoic acid [cytosol] + acetyl-CoA [cytosol] + AMP [cytosol] + H2O2 [cytosol] + NADH [cytosol] + PPi [cytosol]
   Genes: ECHS1

206. (No9)
   4.6296e-05 prot_Q6PCB7 [extracellular] + pmet_HMR_1068 [cytosol] → 12,13-epoxy-(6Z,9Z)-octadecadienoic acid [cytosol] + acetyl-CoA [cytosol] + AMP [cytosol] + H2O2 [cytosol] + NADH [cytosol] + PPi [cytosol]
   Genes: SLC27A1

207. (No10)
   1.4172e-06 prot_P51659 [extracellular] + pmet_HMR_1068 [cytosol] → 12,13-epoxy-(6Z,9Z)-octadecadienoic acid [cytosol] + acetyl-CoA [cytosol] + AMP [cytosol] + H2O2 [cytosol] + NADH [cytosol] + PPi [cytosol]
   Genes: HSD17B4

208. (No11)
   1.8769e-05 prot_P55084 [extracellular] + pmet_HMR_1068 [cytosol] → 12,13-epoxy-(6Z,9Z)-octadecadienoic acid [cytosol] + acetyl-CoA [cytosol] + AMP [cytosol] + H2O2 [cytosol] + NADH [cytosol] + PPi [cytosol]
   Genes: HADHB

209. (No12)
   1.5288e-07 prot_Q16836 [extracellular] + pmet_HMR_1068 [cytosol] → 12,13-epoxy-(6Z,9Z)-octadecadienoic acid [cytosol] + acetyl-CoA [cytosol] + AMP [cytosol] + H2O2 [cytosol] + NADH [cytosol] + PPi [cytosol]
   Genes: HADH

210. (No13)
   4.6296e-05 prot_Q5K4L6 [extracellular] + pmet_HMR_1068 [cytosol] → 12,13-epoxy-(6Z,9Z)-octadecadienoic acid [cytosol] + acetyl-CoA [cytosol] + AMP [cytosol] + H2O2 [cytosol] + NADH [cytosol] + PPi [cytosol]
   Genes: SLC27A3

211. (No14)
   4.6296e-05 prot_Q4L235 [extracellular] + pmet_HMR_1068 [cytosol] → 12,13-epoxy-(6Z,9Z)-octadecadienoic acid [cytosol] + acetyl-CoA [cytosol] + AMP [cytosol] + H2O2 [cytosol] + NADH [cytosol] + PPi [cytosol]
   Genes: AASDH

212. (No15)
   12.8601 prot_Q15067 [extracellular] + pmet_HMR_1068 [cytosol] → 12,13-epoxy-(6Z,9Z)-octadecadienoic acid [cytosol] + acetyl-CoA [cytosol] + AMP [cytosol] + H2O2 [cytosol] + NADH [cytosol] + PPi [cytosol]
   Genes: ACOX1

213. (No16)
   4.6296e-05 prot_Q96CM8 [extracellular] + pmet_HMR_1068 [cytosol] → 12,13-epoxy-(6Z,9Z)-octadecadienoic acid [cytosol] + acetyl-CoA [cytosol] + AMP [cytosol] + H2O2 [cytosol] + NADH [cytosol] + PPi [cytosol]
   Genes: ACSF2

214. (No17)
   4.6296e-05 prot_Q6P1M0 [extracellular] + pmet_HMR_1068 [cytosol] → 12,13-epoxy-(6Z,9Z)-octadecadienoic acid [cytosol] + acetyl-CoA [cytosol] + AMP [cytosol] + H2O2 [cytosol] + NADH [cytosol] + PPi [cytosol]
   Genes: SLC27A4

215. (No18)
   1.8769e-05 prot_P42765 [extracellular] + pmet_HMR_1068 [cytosol] → 12,13-epoxy-(6Z,9Z)-octadecadienoic acid [cytosol] + acetyl-CoA [cytosol] + AMP [cytosol] + H2O2 [cytosol] + NADH [cytosol] + PPi [cytosol]
   Genes: ACAA2

216. (No19)
   4.6296e-05 prot_Q4G176 [extracellular] + pmet_HMR_1068 [cytosol] → 12,13-epoxy-(6Z,9Z)-octadecadienoic acid [cytosol] + acetyl-CoA [cytosol] + AMP [cytosol] + H2O2 [cytosol] + NADH [cytosol] + PPi [cytosol]
   Genes: ACSF3

217. (No20)
   8.4175e-07 prot_Q86TX2 [extracellular] + pmet_HMR_1068 [cytosol] → 12,13-epoxy-(6Z,9Z)-octadecadienoic acid [cytosol] + acetyl-CoA [cytosol] + AMP [cytosol] + H2O2 [cytosol] + NADH [cytosol] + PPi [cytosol]
   Genes: ACOT1

218. (No21)
   4.5612e-06 prot_Q9UHK6 [extracellular] + pmet_HMR_1068 [cytosol] → 12,13-epoxy-(6Z,9Z)-octadecadienoic acid [cytosol] + acetyl-CoA [cytosol] + AMP [cytosol] + H2O2 [cytosol] + NADH [cytosol] + PPi [cytosol]
   Genes: AMACR

219. (No2)
   2.1786e-05 prot_P04798 [extracellular] + pmet_HMR_0954 [cytosol] → 14,15-EET [cytosol] + H2O [cytosol] + NADP+ [cytosol]
   Genes: CYP1A1

220. (No3)
   2.1786e-05 prot_Q7Z449 [extracellular] + pmet_HMR_0954 [cytosol] → 14,15-EET [cytosol] + H2O [cytosol] + NADP+ [cytosol]
   Genes: CYP2U1

221. (arm)
   arachidonate + FADH2 + O2 → pmet_HMR_0955  (cytosol)
   Genes: CYP1B1 or CYP1A1 or CYP2U1 or CYP3A7-CYP3A51P

222. (No1)
   2.2694e-06 prot_Q16678 [extracellular] + pmet_HMR_0955 [cytosol] → 14,15-EET [cytosol] + FAD [cytosol] + H2O [cytosol]
   Genes: CYP1B1

223. (No2)
   2.2694e-06 prot_P04798 [extracellular] + pmet_HMR_0955 [cytosol] → 14,15-EET [cytosol] + FAD [cytosol] + H2O [cytosol]
   Genes: CYP1A1

224. (No3)
   2.2694e-06 prot_Q7Z449 [extracellular] + pmet_HMR_0955 [cytosol] → 14,15-EET [cytosol] + FAD [cytosol] + H2O [cytosol]
   Genes: CYP2U1

225. (arm)
   arachidonate + FADH2 + O2 → pmet_HMR_0956  (endoplasmic reticulum)
   Genes: CYP1B1 or CYP1A1 or CYP2U1 or CYP3A7-CYP3A51P

226. (No1)
   2.2694e-06 prot_Q16678 [extracellular] + pmet_HMR_0956 [endoplasmic reticulum] → 14,15-EET [endoplasmic reticulum] + FAD [endoplasmic reticulum] + H2O [endoplasmic reticulum]
   Genes: CYP1B1

227. (No2)
   2.2694e-06 prot_P04798 [extracellular] + pmet_HMR_0956 [endoplasmic reticulum] → 14,15-EET [endoplasmic reticulum] + FAD [endoplasmic reticulum] + H2O [endoplasmic reticulum]
   Genes: CYP1A1

228. (No3)
   2.2694e-06 prot_Q7Z449 [extracellular] + pmet_HMR_0956 [endoplasmic reticulum] → 14,15-EET [endoplasmic reticulum] + FAD [endoplasmic reticulum] + H2O [endoplasmic reticulum]
   Genes: CYP2U1

229. (No1)
   5(S)-HPETE [cytosol] + 0.034722 prot_P09917 [extracellular] → H2O [cytosol] + leukotriene A4 [cytosol]
   Genes: ALOX5

230. (arm)
   5(S)-HPETE + 2 GSH → pmet_HMR_0963  (mitochondria)
   Genes: GPX7 or PRDX6 or GPX8 or GPX4 or GPX1

231. (No1)
   1.3607e-06 prot_Q96SL4 [extracellular] + pmet_HMR_0963 [mitochondria] → 5(S)-HETE [mitochondria] + GSSG [mitochondria] + H2O [mitochondria]
   Genes: GPX7

232. Carbonyl Reductase (NADPH) (No1)
   5(S)-HETE [mitochondria] + NADP+ [mitochondria] + 1.1431e-06 prot_Q9BTZ2 [extracellular] → H+ [mitochondria] + NADPH [mitochondria] + 5-oxo-ETE [mitochondria]
   Genes: DHRS4

233. Arachidonate 12-Lipoxygenase, EC 1.13.11.31
   O2 + 2 5-oxo-ETE → 2 5-oxo-12-HETE  (mitochondria)

234. Carbonyl Reductase (NADPH) (reversible) (No1)
   H+ [mitochondria] + NADPH [mitochondria] + 5-oxo-12-HETE [mitochondria] + 1.5518e-06 prot_Q9BTZ2 [extracellular] → leukotriene B4 [mitochondria] + NADP+ [mitochondria]
   Genes: DHRS4

235. Carbonyl Reductase (NADPH) (No1)
   leukotriene B4 [mitochondria] + NADP+ [mitochondria] + 1.1431e-06 prot_Q9BTZ2 [extracellular] → H+ [mitochondria] + NADPH [mitochondria] + 5-oxo-12-HETE [mitochondria]
   Genes: DHRS4

236. Carbonyl Reductase (NADPH) (reversible) (No1)
   H+ [mitochondria] + NADPH [mitochondria] + 5-oxo-ETE [mitochondria] + 1.5518e-06 prot_Q9BTZ2 [extracellular] → 5(S)-HETE [mitochondria] + NADP+ [mitochondria]
   Genes: DHRS4

237. (No2)
   1.3275e-08 prot_P30041 [extracellular] + pmet_HMR_0963 [mitochondria] → 5(S)-HETE [mitochondria] + GSSG [mitochondria] + H2O [mitochondria]
   Genes: PRDX6

238. (No3)
   1.3607e-06 prot_Q8TED1 [extracellular] + pmet_HMR_0963 [mitochondria] → 5(S)-HETE [mitochondria] + GSSG [mitochondria] + H2O [mitochondria]
   Genes: GPX8

239. (No4)
   3.0525e-06 prot_P36969 [extracellular] + pmet_HMR_0963 [mitochondria] → 5(S)-HETE [mitochondria] + GSSG [mitochondria] + H2O [mitochondria]
   Genes: GPX4

240. (No5)
   1.3607e-06 prot_P07203 [extracellular] + pmet_HMR_0963 [mitochondria] → 5(S)-HETE [mitochondria] + GSSG [mitochondria] + H2O [mitochondria]
   Genes: GPX1

241. (arm)
   arachidonyl-CoA + H2O → pmet_HMR_3015  (peroxisome)
   Genes: ACOT7 or ACOT2 or PPT1 or ACOT1 or PPT2 or EGFL8

242. (No1)
   8.4175e-07 prot_O00154 [extracellular] + pmet_HMR_3015 [peroxisome] → arachidonate [peroxisome] + CoA [peroxisome] + H+ [peroxisome]
   Genes: ACOT7

243. (No2)
   8.4175e-07 prot_P49753 [extracellular] + pmet_HMR_3015 [peroxisome] → arachidonate [peroxisome] + CoA [peroxisome] + H+ [peroxisome]
   Genes: ACOT2

244. (No3)
   2.442e-05 prot_P50897 [extracellular] + pmet_HMR_3015 [peroxisome] → arachidonate [peroxisome] + CoA [peroxisome] + H+ [peroxisome]
   Genes: PPT1

245. (No4)
   8.4175e-07 prot_Q86TX2 [extracellular] + pmet_HMR_3015 [peroxisome] → arachidonate [peroxisome] + CoA [peroxisome] + H+ [peroxisome]
   Genes: ACOT1

246. (No5)
   1.5964e-07 prot_Q9UMR5 [extracellular] + pmet_HMR_3015 [peroxisome] → arachidonate [peroxisome] + CoA [peroxisome] + H+ [peroxisome]
   Genes: PPT2

247. HMR 0979
   5-oxo-12-HETE → 5-oxo-6-trans-LTB4  (cytosol)

248. (reversible)
   5-oxo-6-trans-LTB4 → 5-oxo-12-HETE  (cytosol)

249. (reversible) (arm)
   5-oxo-12-HETE + H+ + NADPH → pmet_HMR_0980_REV  (cytosol)
   Genes: DHRS4 or CBR1 or CBR3

250. (reversible) (No1)
   1.5518e-06 prot_Q9BTZ2 [extracellular] + pmet_HMR_0980_REV [cytosol] → 5,12-DiHETE [cytosol] + NADP+ [cytosol]
   Genes: DHRS4

251. (arm)
   5,12-DiHETE + NADP+ → pmet_HMR_0980  (cytosol)
   Genes: DHRS4 or CBR1 or CBR3

252. (No1)
   1.1431e-06 prot_Q9BTZ2 [extracellular] + pmet_HMR_0980 [cytosol] → 5-oxo-12-HETE [cytosol] + H+ [cytosol] + NADPH [cytosol]
   Genes: DHRS4

253. Carbonyl Reductase (NADPH) (reversible) (arm)
   5-oxo-12-HETE + H+ + NADPH → pmet_RE3470C_REV  (cytosol)
   Genes: CBR1 or CBR3

254. Carbonyl Reductase (NADPH) (reversible) (No1)
   1.5518e-06 prot_P16152 [extracellular] + pmet_RE3470C_REV [cytosol] → leukotriene B4 [cytosol] + NADP+ [cytosol]
   Genes: CBR1

255. Carbonyl Reductase (NADPH) (arm)
   leukotriene B4 + NADP+ → pmet_RE3470C  (cytosol)
   Genes: CBR1 or CBR3

256. Carbonyl Reductase (NADPH) (No1)
   1.1431e-06 prot_P16152 [extracellular] + pmet_RE3470C [cytosol] → 5-oxo-12-HETE [cytosol] + H+ [cytosol] + NADPH [cytosol]
   Genes: CBR1

257. Carbonyl Reductase (NADPH) (No2)
   1.1431e-06 prot_O75828 [extracellular] + pmet_RE3470C [cytosol] → 5-oxo-12-HETE [cytosol] + H+ [cytosol] + NADPH [cytosol]
   Genes: CBR3

258. Carbonyl Reductase (NADPH) (reversible) (No2)
   1.5518e-06 prot_O75828 [extracellular] + pmet_RE3470C_REV [cytosol] → leukotriene B4 [cytosol] + NADP+ [cytosol]
   Genes: CBR3

259. (No2)
   1.1431e-06 prot_P16152 [extracellular] + pmet_HMR_0980 [cytosol] → 5-oxo-12-HETE [cytosol] + H+ [cytosol] + NADPH [cytosol]
   Genes: CBR1

260. (No3)
   1.1431e-06 prot_O75828 [extracellular] + pmet_HMR_0980 [cytosol] → 5-oxo-12-HETE [cytosol] + H+ [cytosol] + NADPH [cytosol]
   Genes: CBR3

261. (reversible) (No2)
   1.5518e-06 prot_P16152 [extracellular] + pmet_HMR_0980_REV [cytosol] → 5,12-DiHETE [cytosol] + NADP+ [cytosol]
   Genes: CBR1

262. (reversible) (No3)
   1.5518e-06 prot_O75828 [extracellular] + pmet_HMR_0980_REV [cytosol] → 5,12-DiHETE [cytosol] + NADP+ [cytosol]
   Genes: CBR3

263. (arm)
   5(S)-HPETE + 2 GSH → pmet_HMR_0960  (cytosol)
   Genes: GPX7 or PRDX6 or GPX8 or GPX4 or GPX1

264. (No1)
   1.3607e-06 prot_Q96SL4 [extracellular] + pmet_HMR_0960 [cytosol] → 5(S)-HETE [cytosol] + GSSG [cytosol] + H2O [cytosol]
   Genes: GPX7

265. (No1)
   5(S)-HETE [cytosol] + 2 H+ [cytosol] + O2 [cytosol] + 0.034722 prot_P09917 [extracellular] → 5,15-DiHETE [cytosol] + H2O [cytosol]
   Genes: ALOX5

266. (arm)
   5(S)-HETE + NADP+ → pmet_HMR_0973  (cytosol)
   Genes: DHRS4 or CBR1 or CBR3

267. (No1)
   1.1431e-06 prot_Q9BTZ2 [extracellular] + pmet_HMR_0973 [cytosol] → 5-oxo-ETE [cytosol] + H+ [cytosol] + NADPH [cytosol]
   Genes: DHRS4

268. (reversible) (arm)
   5-oxo-ETE + H+ + NADPH → pmet_HMR_0973_REV  (cytosol)
   Genes: DHRS4 or CBR1 or CBR3

269. (reversible) (No1)
   1.5518e-06 prot_Q9BTZ2 [extracellular] + pmet_HMR_0973_REV [cytosol] → 5(S)-HETE [cytosol] + NADP+ [cytosol]
   Genes: DHRS4

270. (reversible) (No2)
   1.5518e-06 prot_P16152 [extracellular] + pmet_HMR_0973_REV [cytosol] → 5(S)-HETE [cytosol] + NADP+ [cytosol]
   Genes: CBR1

271. (reversible) (No3)
   1.5518e-06 prot_O75828 [extracellular] + pmet_HMR_0973_REV [cytosol] → 5(S)-HETE [cytosol] + NADP+ [cytosol]
   Genes: CBR3

272. (No2)
   1.1431e-06 prot_P16152 [extracellular] + pmet_HMR_0973 [cytosol] → 5-oxo-ETE [cytosol] + H+ [cytosol] + NADPH [cytosol]
   Genes: CBR1

273. (No3)
   1.1431e-06 prot_O75828 [extracellular] + pmet_HMR_0973 [cytosol] → 5-oxo-ETE [cytosol] + H+ [cytosol] + NADPH [cytosol]
   Genes: CBR3

274. (No2)
   1.3275e-08 prot_P30041 [extracellular] + pmet_HMR_0960 [cytosol] → 5(S)-HETE [cytosol] + GSSG [cytosol] + H2O [cytosol]
   Genes: PRDX6

275. (No3)
   1.3607e-06 prot_Q8TED1 [extracellular] + pmet_HMR_0960 [cytosol] → 5(S)-HETE [cytosol] + GSSG [cytosol] + H2O [cytosol]
   Genes: GPX8

276. (No4)
   3.0525e-06 prot_P36969 [extracellular] + pmet_HMR_0960 [cytosol] → 5(S)-HETE [cytosol] + GSSG [cytosol] + H2O [cytosol]
   Genes: GPX4

277. (No5)
   1.3607e-06 prot_P07203 [extracellular] + pmet_HMR_0960 [cytosol] → 5(S)-HETE [cytosol] + GSSG [cytosol] + H2O [cytosol]
   Genes: GPX1

278. (arm)
   15(S)-HPETE → pmet_HMR_0991  (cytosol)
   Genes: CYP1B1 or CYP1A1 or CYP2U1

279. (No1)
   2.2694e-06 prot_Q16678 [extracellular] + pmet_HMR_0991 [cytosol] → 15H-11,12-EETA [cytosol]
   Genes: CYP1B1

280. (reversible) (arm)
   15H-11,12-EETA → pmet_HMR_0991_REV  (cytosol)
   Genes: CYP1B1 or CYP1A1 or CYP2U1

281. (reversible) (No1)
   2.2694e-06 prot_Q16678 [extracellular] + pmet_HMR_0991_REV [cytosol] → 15(S)-HPETE [cytosol]
   Genes: CYP1B1

282. (reversible) (arm)
   15(S)-HPETE → pmet_HMR_0993_REV  (cytosol)
   Genes: CYP1B1 or CYP1A1 or CYP2U1

283. (reversible) (No1)
   2.2694e-06 prot_Q16678 [extracellular] + pmet_HMR_0993_REV [cytosol] → 11h-14,15-EETA [cytosol]
   Genes: CYP1B1

284. (arm)
   11h-14,15-EETA → pmet_HMR_0993  (cytosol)
   Genes: CYP1B1 or CYP1A1 or CYP2U1

285. (No1)
   2.2694e-06 prot_Q16678 [extracellular] + pmet_HMR_0993 [cytosol] → 15(S)-HPETE [cytosol]
   Genes: CYP1B1

286. (No2)
   2.2694e-06 prot_P04798 [extracellular] + pmet_HMR_0993 [cytosol] → 15(S)-HPETE [cytosol]
   Genes: CYP1A1

287. (No3)
   2.2694e-06 prot_Q7Z449 [extracellular] + pmet_HMR_0993 [cytosol] → 15(S)-HPETE [cytosol]
   Genes: CYP2U1

288. (reversible) (arm)
   11h-14,15-EETA + H2O → pmet_HMR_0994_REV  (cytosol)
   Genes: CYP1B1 or CYP1A1 or CYP2U1

289. (reversible) (No1)
   2.2694e-06 prot_Q16678 [extracellular] + pmet_HMR_0994_REV [cytosol] → 11,14,15-THETA [cytosol]
   Genes: CYP1B1

290. (arm)
   11,14,15-THETA → pmet_HMR_0994  (cytosol)
   Genes: CYP1B1 or CYP1A1 or CYP2U1

291. (No1)
   2.2694e-06 prot_Q16678 [extracellular] + pmet_HMR_0994 [cytosol] → 11h-14,15-EETA [cytosol] + H2O [cytosol]
   Genes: CYP1B1

292. (No2)
   2.2694e-06 prot_P04798 [extracellular] + pmet_HMR_0994 [cytosol] → 11h-14,15-EETA [cytosol] + H2O [cytosol]
   Genes: CYP1A1

293. (No3)
   2.2694e-06 prot_Q7Z449 [extracellular] + pmet_HMR_0994 [cytosol] → 11h-14,15-EETA [cytosol] + H2O [cytosol]
   Genes: CYP2U1

294. (reversible) (No2)
   2.2694e-06 prot_P04798 [extracellular] + pmet_HMR_0994_REV [cytosol] → 11,14,15-THETA [cytosol]
   Genes: CYP1A1

295. (reversible) (No3)
   2.2694e-06 prot_Q7Z449 [extracellular] + pmet_HMR_0994_REV [cytosol] → 11,14,15-THETA [cytosol]
   Genes: CYP2U1

296. (reversible) (No2)
   2.2694e-06 prot_P04798 [extracellular] + pmet_HMR_0993_REV [cytosol] → 11h-14,15-EETA [cytosol]
   Genes: CYP1A1

297. (reversible) (No3)
   2.2694e-06 prot_Q7Z449 [extracellular] + pmet_HMR_0993_REV [cytosol] → 11h-14,15-EETA [cytosol]
   Genes: CYP2U1

298. (reversible) (No2)
   2.2694e-06 prot_P04798 [extracellular] + pmet_HMR_0991_REV [cytosol] → 15(S)-HPETE [cytosol]
   Genes: CYP1A1

299. (reversible) (No3)
   2.2694e-06 prot_Q7Z449 [extracellular] + pmet_HMR_0991_REV [cytosol] → 15(S)-HPETE [cytosol]
   Genes: CYP2U1

300. (reversible) (arm)
   15H-11,12-EETA + H2O → pmet_HMR_0992_REV  (cytosol)
   Genes: CYP1B1 or CYP1A1 or CYP2U1

301. (reversible) (No1)
   2.2694e-06 prot_Q16678 [extracellular] + pmet_HMR_0992_REV [cytosol] → 11,12,15-THETA [cytosol]
   Genes: CYP1B1

302. (arm)
   11,12,15-THETA → pmet_HMR_0992  (cytosol)
   Genes: CYP1B1 or CYP1A1 or CYP2U1

303. (No1)
   2.2694e-06 prot_Q16678 [extracellular] + pmet_HMR_0992 [cytosol] → 15H-11,12-EETA [cytosol] + H2O [cytosol]
   Genes: CYP1B1

304. (No2)
   2.2694e-06 prot_P04798 [extracellular] + pmet_HMR_0992 [cytosol] → 15H-11,12-EETA [cytosol] + H2O [cytosol]
   Genes: CYP1A1

305. (No3)
   2.2694e-06 prot_Q7Z449 [extracellular] + pmet_HMR_0992 [cytosol] → 15H-11,12-EETA [cytosol] + H2O [cytosol]
   Genes: CYP2U1

306. (reversible) (No2)
   2.2694e-06 prot_P04798 [extracellular] + pmet_HMR_0992_REV [cytosol] → 11,12,15-THETA [cytosol]
   Genes: CYP1A1

307. (reversible) (No3)
   2.2694e-06 prot_Q7Z449 [extracellular] + pmet_HMR_0992_REV [cytosol] → 11,12,15-THETA [cytosol]
   Genes: CYP2U1

308. (No2)
   2.2694e-06 prot_P04798 [extracellular] + pmet_HMR_0991 [cytosol] → 15H-11,12-EETA [cytosol]
   Genes: CYP1A1

309. (No3)
   2.2694e-06 prot_Q7Z449 [extracellular] + pmet_HMR_0991 [cytosol] → 15H-11,12-EETA [cytosol]
   Genes: CYP2U1

310. (arm)
   (5S,6S)-epoxy-(15R)-hydroxy-ETE + H2O → pmet_HMR_1002  (cytosol)
   Genes: EPHX2 or EPHX1

311. (No1)
   5.5556e-05 prot_P34913 [extracellular] + pmet_HMR_1002 [cytosol] → 15-epi-lipoxin A4 [cytosol]
   Genes: EPHX2

312. (reversible) (arm)
   15-epi-lipoxin A4 → pmet_HMR_1002_REV  (cytosol)
   Genes: EPHX2 or EPHX1

313. (reversible) (No1)
   5.5556e-05 prot_P34913 [extracellular] + pmet_HMR_1002_REV [cytosol] → (5S,6S)-epoxy-(15R)-hydroxy-ETE [cytosol] + H2O [cytosol]
   Genes: EPHX2

314. (arm)
   (5S,6S)-epoxy-(15R)-hydroxy-ETE + H2O → pmet_HMR_1006  (cytosol)
   Genes: EPHX2 or EPHX1

315. (No1)
   5.5556e-05 prot_P34913 [extracellular] + pmet_HMR_1006 [cytosol] → 15-epi-lipoxin B4 [cytosol]
   Genes: EPHX2

316. (reversible) (arm)
   15-epi-lipoxin B4 → pmet_HMR_1006_REV  (cytosol)
   Genes: EPHX2 or EPHX1

317. (reversible) (No1)
   5.5556e-05 prot_P34913 [extracellular] + pmet_HMR_1006_REV [cytosol] → (5S,6S)-epoxy-(15R)-hydroxy-ETE [cytosol] + H2O [cytosol]
   Genes: EPHX2